Path2Models BMID000000141199: Retinol metabolism
Organism: Desulfurivibrio alkaliphilus (strain DSM 19089 / UNIQEM U267 / AHT2)
1 reaction and 1 gene.
The model assigns no subsystems; reactions are grouped by the KEGG pathway of their KEGG reaction, so a group may be only a fragment of its pathway. Arrows are two-way because the pipeline did not curate directions.

- AH2 + all-trans-retinol ⇌ all-trans-13,14-dihydroretinol + an oxidized electron acceptor in the intracellular. all-trans-13,14-dihydroretinol:acceptor 13,14-oxidoreductas (EC 1.3.99.23), encoded by MetaCyc_GHTX_1162_MONOMER. KEGG R07163.